Peptide metabolism in Escherichia coli DEC15C
Subsystem of AGORA2 Escherichia coli DEC15C, a genome-scale metabolic model of Escherichia coli DEC15C, version 2.01. It holds 18 reactions and 10 genes.

1. Hydrolysis of L-alanyl-L-aspartate, EC 3.4.11.23
   L-alanyl-L-aspartate + H2O ⇌ L-alanine + L-aspartate  (cytosol)
   Genes: (BE64_RS23395 or WP_001018194.1) or BE64_RS01425 or BE64_RS11345 or BE64_RS19815 or BE64_RS23110 or BE64_RS20530 or (WP_000133582.1 or BE64_RS10710) or (BE64_RS20530 or BE64_RS01090)

2. Hydrolysis of L-alanyl-L-glutamine, EC 3.4.11.23
   L-alanyl-L-glutamine + H2O ⇌ L-alanine + L-glutamine  (cytosol)
   Genes: (BE64_RS23395 or WP_001018194.1) or BE64_RS01425 or BE64_RS11345 or BE64_RS19815 or BE64_RS23110 or BE64_RS20530 or (BE64_RS10710 or WP_000133582.1) or (BE64_RS20530 or BE64_RS01090)

3. Hydrolysis of L-alanyl-L-glutamate, EC 3.4.11.23
   L-alanyl-L-glutamate + H2O ⇌ L-alanine + L-glutamate  (cytosol)
   Genes: (WP_001018194.1 or BE64_RS23395) or BE64_RS01425 or BE64_RS11345 or BE64_RS19815 or BE64_RS23110 or BE64_RS20530 or (BE64_RS10710 or WP_000133582.1) or (BE64_RS01090 or BE64_RS20530)

4. Hydrolysis of L-alanylglycine, EC 3.4.11.23
   L-alanylglycine + H2O ⇌ L-alanine + Glycine  (cytosol)
   Genes: (BE64_RS23395 or WP_001018194.1) or BE64_RS01425 or BE64_RS11345 or BE64_RS19815 or BE64_RS23110 or BE64_RS20530 or (WP_000133582.1 or BE64_RS10710) or (BE64_RS20530 or BE64_RS01090)

5. Hydrolysis of L-alanyl-L-histidine, EC 3.4.11.23
   L-alanyl-L-histidine + H2O ⇌ L-alanine + L-histidine  (cytosol)
   Genes: (BE64_RS23395 or WP_001018194.1) or BE64_RS01425 or BE64_RS11345 or BE64_RS19815 or BE64_RS23110 or BE64_RS20530 or (WP_000133582.1 or BE64_RS10710) or (BE64_RS01090 or BE64_RS20530)

6. Hydrolysis of L-alanyl-L-leucine, EC 3.4.11.23
   L-alanyl-L-leucine + H2O ⇌ L-alanine + L-leucine  (cytosol)
   Genes: (BE64_RS23395 or WP_001018194.1) or BE64_RS01425 or BE64_RS11345 or BE64_RS19815 or BE64_RS23110 or BE64_RS20530 or (BE64_RS10710 or WP_000133582.1) or (BE64_RS20530 or BE64_RS01090)

7. Hydrolysis of L-alanyl-L-threonine, EC 3.4.11.23
   L-alanyl-L-threonine + H2O ⇌ L-alanine + L-threonine  (cytosol)
   Genes: (WP_001018194.1 or BE64_RS23395) or BE64_RS01425 or BE64_RS11345 or BE64_RS19815 or BE64_RS23110 or BE64_RS20530 or (BE64_RS10710 or WP_000133582.1) or (BE64_RS20530 or BE64_RS01090)

8. Hydrolysis of L-methionyl-L-alanine, EC 3.4.11.23
   H2O + L-methionyl-L-alanine ⇌ L-alanine + L-methionine  (cytosol)
   Genes: (WP_001018194.1 or BE64_RS23395) or BE64_RS01425 or BE64_RS11345 or BE64_RS19815 or BE64_RS23110 or BE64_RS20530 or (BE64_RS10710 or WP_000133582.1) or (BE64_RS01090 or BE64_RS20530)

9. Hydrolysis of Glycyl-L-methionine, EC 3.4.11.23
   Glycyl-L-methionine + H2O ⇌ Glycine + L-methionine  (cytosol)
   Genes: (WP_001018194.1 or BE64_RS23395) or BE64_RS01425 or BE64_RS11345 or BE64_RS19815 or BE64_RS23110 or BE64_RS20530 or (WP_000133582.1 or BE64_RS10710) or (BE64_RS20530 or BE64_RS01090)

10. Hydrolysis of Glycyl-L-asparagine, EC 3.4.11.23
   Glycyl-L-asparagine + H2O ⇌ L-asparagine + Glycine  (cytosol)
   Genes: (WP_001018194.1 or BE64_RS23395) or BE64_RS01425 or BE64_RS11345 or BE64_RS19815 or BE64_RS23110 or BE64_RS20530 or (WP_000133582.1 or BE64_RS10710) or (BE64_RS01090 or BE64_RS20530)

11. Hydrolysis of Glycyl-L-aspartate, EC 3.4.11.23
   Glycyl-L-aspartate + H2O ⇌ L-aspartate + Glycine  (cytosol)
   Genes: (WP_001018194.1 or BE64_RS23395) or BE64_RS01425 or BE64_RS11345 or BE64_RS19815 or BE64_RS23110 or BE64_RS20530 or (WP_000133582.1 or BE64_RS10710) or (BE64_RS20530 or BE64_RS01090)

12. Hydrolysis of Glycyl-L-glutamine, EC 3.4.11.23
   Glycyl-L-glutamine + H2O ⇌ L-glutamine + Glycine  (cytosol)
   Genes: (BE64_RS23395 or WP_001018194.1) or BE64_RS01425 or BE64_RS11345 or BE64_RS19815 or BE64_RS23110 or BE64_RS20530 or (BE64_RS10710 or WP_000133582.1) or (BE64_RS20530 or BE64_RS01090)

13. Hydrolysis of Glycyl-L-glutamate, EC 3.4.11.23
   Glycyl-L-glutamate + H2O ⇌ L-glutamate + Glycine  (cytosol)
   Genes: (BE64_RS23395 or WP_001018194.1) or BE64_RS01425 or BE64_RS11345 or BE64_RS19815 or BE64_RS23110 or BE64_RS20530 or (BE64_RS10710 or WP_000133582.1) or (BE64_RS01090 or BE64_RS20530)

14. Hydrolysis of Glycylleucine, EC 3.4.11.2
   Glycylleucine + H2O ⇌ Glycine + L-leucine  (cytosol)
   Genes: (WP_001018194.1 or BE64_RS23395) or BE64_RS01425 or BE64_RS11345 or BE64_RS19815 or BE64_RS23110 or BE64_RS20530 or (BE64_RS10710 or WP_000133582.1) or (BE64_RS01090 or BE64_RS20530)

15. Hydrolysis of Glycylphenylalanine, EC 3.4.11.2
   Glycylphenylalanine + H2O ⇌ Glycine + L-phenylalanine  (cytosol)
   Genes: (WP_001018194.1 or BE64_RS23395) or BE64_RS01425 or BE64_RS11345 or BE64_RS19815 or BE64_RS23110 or BE64_RS20530 or (WP_000133582.1 or BE64_RS10710) or (BE64_RS01090 or BE64_RS20530)

16. Hydrolysis of Prolylglycine, EC 3.4.13.18
   Glycylproline + H2O ⇌ Glycine + L-proline  (cytosol)
   Genes: (BE64_RS23395 or WP_001018194.1) or BE64_RS01425 or BE64_RS11345 or BE64_RS19815 or BE64_RS23110 or BE64_RS20530 or (BE64_RS10710 or WP_000133582.1) or (BE64_RS20530 or BE64_RS01090)

17. Hydrolysis of Glycyl-L-tyrosine, EC 3.4.11.23
   Glycyl-L-tyrosine + H2O ⇌ Glycine + L-tyrosine  (cytosol)
   Genes: (BE64_RS23395 or WP_001018194.1) or BE64_RS01425 or BE64_RS11345 or BE64_RS19815 or BE64_RS23110 or BE64_RS20530 or (BE64_RS10710 or WP_000133582.1) or (BE64_RS20530 or BE64_RS01090)

18. Gly-Cys aminopeptidase
   Gly-Cys + H2O → L-cysteine + Glycine  (cytosol)
   Genes: (BE64_RS23395 or WP_001018194.1) or BE64_RS01425 or BE64_RS11345 or BE64_RS19815 or BE64_RS23110 or BE64_RS20530 or (WP_000133582.1 or BE64_RS10710) or (BE64_RS20530 or BE64_RS01090)

Genes: BE64_RS23395, WP_001018194.1, BE64_RS01425, BE64_RS11345, BE64_RS19815, BE64_RS23110, BE64_RS20530, WP_000133582.1, BE64_RS10710, BE64_RS01090